A KEGG organism pathway
Organism: Methylomonas sp. LW13 (Prokaryotes > Bacteria > other Gammaproteobacteria > Methylomonas)
The steps and any description are KEGG's general ones. This genome's genes are matched to them by orthology.

## Reaction sequence 1
(1) IMP => Xanthosine 5'-phosphate. IMP + NAD+ + H2O <=> Xanthosine 5'-phosphate + NADH + H+ (R01130, EC 1.1.1.205). Catalysed by IMP dehydrogenase: guaB (U737_23490).
(2) Xanthosine 5'-phosphate => GMP. ATP + Xanthosine 5'-phosphate + Ammonia <=> AMP + Diphosphate + GMP (R01230, EC 6.3.5.2). Catalysed by GMP synthase (glutamine-hydrolysing): U737_23480. Alternatively: ATP + Xanthosine 5'-phosphate + L-Glutamine + H2O <=> AMP + Diphosphate + GMP + L-Glutamate (R01231, EC 6.3.5.2). Catalysed by GMP synthase (glutamine-hydrolysing): U737_23480.
(3) GMP <=> GDP. ATP + GMP <=> ADP + GDP (R00332, EC 2.7.4.8). Catalysed by guanylate kinase: U737_24100.
(4) GDP <=> GTP. ATP + GDP <=> ADP + GTP (R00330, EC 2.7.4.6). Catalysed by nucleoside-diphosphate kinase: U737_17600.

## Reaction sequence 2
(1) UMP <=> UDP. ATP + UMP <=> ADP + UDP (R00158, EC 2.7.4.22). Catalysed by uridylate kinase: U737_13485.
(2) UDP <=> UTP. ATP + UDP <=> ADP + UTP (R00156, EC 2.7.4.6). Catalysed by nucleoside-diphosphate kinase: U737_17600.
(3) UTP => CTP. ATP + UTP + Ammonia <=> ADP + Orthophosphate + CTP (R00571, EC 6.3.4.2). Catalysed by CTP synthase: U737_05685. Alternatively: ATP + UTP + L-Glutamine + H2O <=> ADP + Orthophosphate + CTP + L-Glutamate (R00573, EC 6.3.4.2). Catalysed by CTP synthase: U737_05685.
(4) CTP <=> CDP. ATP + CDP <=> ADP + CTP (R00570, EC 2.7.4.6). Catalysed by nucleoside-diphosphate kinase: U737_17600.

## Reaction sequence 3
(1) IMP => N6-(1,2-Dicarboxyethyl)-AMP. GTP + IMP + L-Aspartate <=> GDP + Orthophosphate + N6-(1,2-Dicarboxyethyl)-AMP (R01135, EC 6.3.4.4). Catalysed by adenylosuccinate synthase: U737_07920.
(2) N6-(1,2-Dicarboxyethyl)-AMP => AMP. N6-(1,2-Dicarboxyethyl)-AMP <=> Fumarate + AMP (R01083, EC 4.3.2.2). Catalysed by adenylosuccinate lyase: U737_07520.
(3) AMP <=> ADP. ATP + AMP <=> 2 ADP (R00127, EC 2.7.4.3). Catalysed by adenylate kinase: U737_19835.
(4) ADP <=> ATP. ATP + NDP <=> ADP + Nucleoside triphosphate (R00331, EC 2.7.4.6). Catalysed by nucleoside-diphosphate kinase: U737_17600.

## Reaction sequence 4
(1) ADP => dADP. dADP + Thioredoxin disulfide + H2O <=> Thioredoxin + ADP (R02017, EC 1.17.4.1). Catalysed by ribonucleoside-diphosphate reductase alpha chain: U737_15380.
(2) dADP <=> dATP. ATP + dADP <=> ADP + dATP (R01137, EC 2.7.4.6). Catalysed by nucleoside-diphosphate kinase: U737_17600.
(3) New starting compound: GDP => dGDP. dGDP + Thioredoxin disulfide + H2O <=> GDP + Thioredoxin (R02019, EC 1.17.4.1). Catalysed by ribonucleoside-diphosphate reductase alpha chain: U737_15380.
(4) dGDP <=> dGTP. ATP + dGDP <=> ADP + dGTP (R01857, EC 2.7.4.6). Catalysed by nucleoside-diphosphate kinase: U737_17600.
(5) New starting compound: CDP => dCDP. dCDP + Thioredoxin disulfide + H2O <=> Thioredoxin + CDP (R02024, EC 1.17.4.1). Catalysed by ribonucleoside-diphosphate reductase alpha chain: U737_15380.
(6) dCDP <=> dCTP. ATP + dCDP <=> ADP + dCTP (R02326, EC 2.7.4.6). Catalysed by nucleoside-diphosphate kinase: U737_17600.
(7) New starting compound: UDP <=> dUDP. dUDP + Thioredoxin disulfide + H2O <=> Thioredoxin + UDP (R02018, EC 1.17.4.1). Catalysed by ribonucleoside-diphosphate reductase alpha chain: U737_15380.
(8) dUDP <=> dUTP. ATP + dUDP <=> ADP + dUTP (R02331, EC 2.7.4.6). Catalysed by nucleoside-diphosphate kinase: U737_17600.

## Reaction sequence 5
(1) UDP <=> dUDP. Reaction R02018 (U737_15380), as in step 7 of reaction sequence 4.
(2) dUDP <=> dUTP. Reaction R02331 (U737_17600), as in step 8 of reaction sequence 4.
(3) dUTP => dUMP. dUTP + H2O <=> dUMP + Diphosphate (R02100, EC 3.6.1.23). Catalysed by dUTP diphosphatase: U737_20675.
(4) dUMP => dTMP. dUMP + 5,10-Methylenetetrahydrofolate <=> Dihydrofolate + dTMP (R02101, EC 2.1.1.45). Catalysed by thymidylate synthase: U737_01750.
(5) dTMP => dTDP. ATP + dTMP <=> ADP + dTDP (R02094, EC 2.7.4.9). Catalysed by dTMP kinase: U737_04985.
(6) dTDP <=> dTTP. ATP + dTDP <=> ADP + dTTP (R02093, EC 2.7.4.6). Catalysed by nucleoside-diphosphate kinase: U737_17600.

## Reaction sequence 6 (genes listed for only part of it)
(1) AMP => IMP. Reaction R00181. No gene is listed for this step.
(2) IMP => Inosine. IMP + H2O <=> Inosine + Orthophosphate (R01126, EC 3.1.3.5, 3.1.3.-). Catalysed by 5'-nucleotidase: U737_05815, U737_06905; 5'/3'-nucleotidase: surE (U737_04460); GMP/IMP 5'-nucleotidase: U737_00280.
(3) From the substrate of step 1: AMP => Adenosine. AMP + H2O <=> Adenosine + Orthophosphate (R00183, EC 3.1.3.5). Catalysed by 5'-nucleotidase: U737_05815, U737_06905; 5'/3'-nucleotidase: surE.
(4) Adenosine => Inosine. Adenosine + H2O <=> Inosine + Ammonia (R01560, EC 3.5.4.4). Catalysed by purine-nucleoside/S-methyl-5'-thioadenosine phosphorylase / adenosine deaminase: pgeF (U737_23060).
(5) Inosine <=> Hypoxanthine. Inosine + Orthophosphate <=> Hypoxanthine + alpha-D-Ribose 1-phosphate (R01863, EC 2.4.2.1). Catalysed by purine-nucleoside/S-methyl-5'-thioadenosine phosphorylase / adenosine deaminase: pgeF; purine/pyrimidine-nucleoside phosphorylase: U737_08890.
(6) Hypoxanthine => Xanthine. Reaction R01768 or R01769. No gene is listed for this step.
(7) Xanthine => Urate. Reaction R02103 or R02107. No gene is listed for this step.

## Reaction sequence 7 (genes listed for only part of it)
(1) GMP => Guanosine. GMP + H2O <=> Guanosine + Orthophosphate (R01227, EC 3.1.3.5, 3.1.3.-). Catalysed by 5'-nucleotidase: U737_05815, U737_06905; 5'/3'-nucleotidase: surE; GMP/IMP 5'-nucleotidase: U737_00280.
(2) Guanosine <=> Guanine. Guanosine + Orthophosphate <=> Guanine + alpha-D-Ribose 1-phosphate (R02147, EC 2.4.2.1). Catalysed by purine-nucleoside/S-methyl-5'-thioadenosine phosphorylase / adenosine deaminase: pgeF; purine/pyrimidine-nucleoside phosphorylase: U737_08890.
(3) Guanine => Xanthine. Guanine + H2O <=> Xanthine + Ammonia (R01676, EC 3.5.4.3). Catalysed by guanine deaminase: U737_19290.
(4) Xanthine => Urate. Reaction R02103 or R02107. No gene is listed for this step.

## Further reactions
* Adenine <=> AMP. AMP + Diphosphate <=> Adenine + 5-Phospho-alpha-D-ribose 1-diphosphate (R00190, EC 2.4.2.7). Catalysed by adenine phosphoribosyltransferase: U737_05075.
* Hypoxanthine => IMP. IMP + Diphosphate <=> Hypoxanthine + 5-Phospho-alpha-D-ribose 1-diphosphate (R01132, EC 2.4.2.8). Catalysed by hypoxanthine phosphoribosyltransferase: U737_09920.
* dGMP => Deoxyguanosine. dGMP + H2O <=> Deoxyguanosine + Orthophosphate (R01968, EC 3.1.3.5, 3.1.3.89). Catalysed by 5'-nucleotidase: U737_05815, U737_06905; 5'/3'-nucleotidase: surE; 5'-deoxynucleotidase: U737_03135, U737_23360.
* Guanine => GMP. GMP + Diphosphate <=> Guanine + 5-Phospho-alpha-D-ribose 1-diphosphate (R01229, EC 2.4.2.8). Catalysed by hypoxanthine phosphoribosyltransferase: U737_09920.
* dGMP <=> dGDP. ATP + dGMP <=> ADP + dGDP (R02090, EC 2.7.4.8). Catalysed by guanylate kinase: U737_24100.
* Cytosine => Uracil. Cytosine + H2O <=> Uracil + Ammonia (R00974, EC 3.5.4.1). Catalysed by cytosine/creatinine deaminase: U737_24030.
* Uracil => UMP. UMP + Diphosphate <=> Uracil + 5-Phospho-alpha-D-ribose 1-diphosphate (R00966, EC 2.4.2.9). Catalysed by pyrimidine operon attenuation protein / uracil phosphoribosyltransferase: pyrR (U737_00200).
* UMP => Uridine. UMP + H2O <=> Uridine + Orthophosphate (R00963, EC 3.1.3.5). Catalysed by 5'-nucleotidase: U737_05815, U737_06905; 5'/3'-nucleotidase: surE.
* Uridine <=> Uracil. Uridine + Orthophosphate <=> Uracil + alpha-D-Ribose 1-phosphate (R01876, EC 2.4.2.2). Catalysed by purine/pyrimidine-nucleoside phosphorylase: U737_08890.
* CMP => Cytidine. CMP + H2O <=> Cytidine + Orthophosphate (R00511, EC 3.1.3.5). Catalysed by 5'-nucleotidase: U737_05815, U737_06905; 5'/3'-nucleotidase: surE.
* CMP <=> CDP. ATP + CMP <=> ADP + CDP (R00512, EC 2.7.4.25). Catalysed by CMP/dCMP kinase: U737_14515.
* Cytidine <=> Cytosine. Cytidine + Orthophosphate <=> Cytosine + alpha-D-Ribose 1-phosphate (R02296, EC 2.4.2.2). Catalysed by purine/pyrimidine-nucleoside phosphorylase: U737_08890.
* dUMP => dUDP. ATP + dUMP <=> ADP + dUDP (R02098, EC 2.7.4.9). Catalysed by dTMP kinase: U737_04985.
* dUMP => Deoxyuridine. dUMP + H2O <=> Deoxyuridine + Orthophosphate (R02102, EC 3.1.3.5, 3.1.3.89). Catalysed by 5'-nucleotidase: U737_05815, U737_06905; 5'/3'-nucleotidase: surE; 5'-deoxynucleotidase: U737_03135, U737_23360.
* dCMP => Deoxycytidine. dCMP + H2O <=> Deoxycytidine + Orthophosphate (R01664, EC 3.1.3.5, 3.1.3.89). Catalysed by 5'-nucleotidase: U737_05815, U737_06905; 5'/3'-nucleotidase: surE; 5'-deoxynucleotidase: U737_03135, U737_23360.
* dCMP <=> dCDP. ATP + dCMP <=> ADP + dCDP (R01665, EC 2.7.4.25). Catalysed by CMP/dCMP kinase: U737_14515.
* dCTP => dUTP. dCTP + H2O <=> dUTP + Ammonia (R02325, EC 3.5.4.13). Catalysed by dCTP deaminase: U737_02670.
* dTMP => Thymidine. dTMP + H2O <=> Thymidine + Orthophosphate (R01569, EC 3.1.3.5, 3.1.3.89). Catalysed by 5'-nucleotidase: U737_05815, U737_06905; 5'/3'-nucleotidase: surE; 5'-deoxynucleotidase: U737_03135, U737_23360.
* Thymidine <=> Thymine. Thymidine + Orthophosphate <=> Thymine + 2-Deoxy-D-ribose 1-phosphate (R01570, EC 2.4.2.2). Catalysed by purine/pyrimidine-nucleoside phosphorylase: U737_08890.
* dTTP => dTMP. dTTP + H2O <=> dTMP + Diphosphate (R11323, EC 3.6.1.9, 3.6.1.-). Catalysed by nucleoside triphosphate diphosphatase: U737_20945; nucleoside triphosphate pyrophosphatase: U737_00350.
* Adenosine <=> AMP. ATP + Adenosine <=> ADP + AMP (R00185, EC 2.7.1.20). Catalysed by adenosine kinase: U737_20950.
* Adenosine <=> Adenine. Adenosine + Orthophosphate <=> Adenine + alpha-D-Ribose 1-phosphate (R01561, EC 2.4.2.1). Catalysed by purine-nucleoside/S-methyl-5'-thioadenosine phosphorylase / adenosine deaminase: pgeF; purine/pyrimidine-nucleoside phosphorylase: U737_08890.
* Xanthine => Xanthosine 5'-phosphate. Xanthosine 5'-phosphate + Diphosphate <=> Xanthine + 5-Phospho-alpha-D-ribose 1-diphosphate (R02142, EC 2.4.2.8). Catalysed by hypoxanthine phosphoribosyltransferase: U737_09920.
* Xanthosine 5'-phosphate => Xanthosine. Xanthosine 5'-phosphate + H2O <=> Xanthosine + Orthophosphate (R02719, EC 3.1.3.5). Catalysed by 5'-nucleotidase: U737_05815, U737_06905; 5'/3'-nucleotidase: surE.
* Xanthosine <=> Xanthine. Xanthosine + Orthophosphate <=> Xanthine + alpha-D-Ribose 1-phosphate (R02297, EC 2.4.2.1). Catalysed by purine/pyrimidine-nucleoside phosphorylase: U737_08890.
* ATP => AMP. ATP + H2O <=> AMP + Diphosphate (R00087, EC 3.6.1.9). Catalysed by nucleoside triphosphate diphosphatase: U737_20945.
* GTP => GMP. GTP + H2O <=> GMP + Diphosphate (R00426, EC 3.6.1.9). Catalysed by nucleoside triphosphate diphosphatase: U737_20945.
* UTP => UMP. UTP + H2O <=> UMP + Diphosphate (R00662, EC 3.6.1.9, 3.6.1.-). Catalysed by nucleoside triphosphate diphosphatase: U737_20945; nucleoside triphosphate pyrophosphatase: U737_00350; UTP pyrophosphatase: U737_02245.
* CTP => CMP. CTP + H2O <=> CMP + Diphosphate (R00515, EC 3.6.1.9, 3.6.1.-). Catalysed by nucleoside triphosphate diphosphatase: U737_20945; nucleoside triphosphate pyrophosphatase: U737_00350.
* XTP => Xanthosine 5'-phosphate. XTP + H2O <=> Xanthosine 5'-phosphate + Diphosphate (R02720, EC 3.6.1.66). Catalysed by XTP/dITP diphosphohydrolase: rdgB (U737_00420).
* dIDP <=> dITP. ATP + dIDP <=> ADP + dITP (R03530, EC 2.7.4.6). Catalysed by nucleoside-diphosphate kinase: U737_17600.
* dITP => 2'-Deoxyinosine 5'-phosphate. dITP + H2O <=> 2'-Deoxyinosine 5'-phosphate + Diphosphate (R03531, EC 3.6.1.66). Catalysed by XTP/dITP diphosphohydrolase: rdgB.
* 2'-Deoxyinosine 5'-phosphate => Deoxyinosine. 2'-Deoxyinosine 5'-phosphate + H2O <=> Deoxyinosine + Orthophosphate (R12958, EC 3.1.3.5, 3.1.3.89). Catalysed by 5'-nucleotidase: U737_05815, U737_06905; 5'/3'-nucleotidase: surE; 5'-deoxynucleotidase: U737_03135, U737_23360.
* IDP <=> ITP. ATP + IDP <=> ADP + ITP (R00722, EC 2.7.4.6). Catalysed by nucleoside-diphosphate kinase: U737_17600.
* dAMP <=> dADP. ATP + dAMP <=> ADP + dADP (R01547, EC 2.7.4.3). Catalysed by adenylate kinase: U737_19835.
* dAMP => Deoxyadenosine. dAMP + H2O <=> Deoxyadenosine + Orthophosphate (R02088, EC 3.1.3.5, 3.1.3.89). Catalysed by 5'-nucleotidase: U737_05815, U737_06905; 5'/3'-nucleotidase: surE; 5'-deoxynucleotidase: U737_03135, U737_23360.

The pathway described above: Nucleotide metabolism - Methylomonas sp. LW13
KEGG pathway metl01232
Class: Pathway map

## Modules complete in this genome
* Adenine ribonucleotide biosynthesis, IMP => ADP,ATP (M00049)
* Guanine ribonucleotide biosynthesis, IMP => GDP,GTP (M00050)
* Pyrimidine ribonucleotide biosynthesis, UMP => UDP/UTP,CDP/CTP (M00052)
